A KEGG organism pathway
Organism: Streptomyces sp. 71268 (Prokaryotes > Bacteria > Actinomycetota > Streptomyces)
Projected from a reference pathway through KEGG orthologs, so not all of it need apply to this organism.
Only part of this genome's gene assignments is listed here.

## Reaction sequence 1 (genes listed for only part of it)
1. GTP => 2,5-Diamino-6-(5-phospho-D-ribosylamino)pyrimidin-4(3H)-one. Reaction R00425.
2. 2,5-Diamino-6-(5-phospho-D-ribosylamino)pyrimidin-4(3H)-one => 5-Amino-6-(5'-phosphoribosylamino)uracil. 2,5-Diamino-6-(5-phospho-D-ribosylamino)pyrimidin-4(3H)-one + H2O <=> 5-Amino-6-(5'-phosphoribosylamino)uracil + Ammonia (R03459, EC 3.5.4.26). Catalysed by diaminohydroxyphosphoribosylaminopyrimidine deaminase / 5-amino-6-(5-phosphoribosylamino)uracil reductase: ribD (OYE22_03580).
3. 5-Amino-6-(5'-phosphoribosylamino)uracil => 5-Amino-6-(5'-phospho-D-ribitylamino)uracil. 5-Amino-6-(5'-phospho-D-ribitylamino)uracil + NADP+ <=> 5-Amino-6-(5'-phosphoribosylamino)uracil + NADPH + H+ (R03458, EC 1.1.1.193). Catalysed by diaminohydroxyphosphoribosylaminopyrimidine deaminase / 5-amino-6-(5-phosphoribosylamino)uracil reductase: ribD.
4. 5-Amino-6-(5'-phospho-D-ribitylamino)uracil => 5-Amino-6-(1-D-ribitylamino)uracil. Reaction R07280.
5. New starting compound: D-Ribulose 5-phosphate => L-3,4-Dihydroxybutan-2-one 4-phosphate. Reaction R07281.
6. 5-Amino-6-(1-D-ribitylamino)uracil + L-3,4-Dihydroxybutan-2-one 4-phosphate => 6,7-Dimethyl-8-(D-ribityl)lumazine. 5-Amino-6-(1-D-ribitylamino)uracil + L-3,4-Dihydroxybutan-2-one 4-phosphate <=> 6,7-Dimethyl-8-(D-ribityl)lumazine + 2 H2O + Orthophosphate (R04457, EC 2.5.1.78). Catalysed by 6,7-dimethyl-8-ribityllumazine synthase: ribH (OYE22_03560).
7. 6,7-Dimethyl-8-(D-ribityl)lumazine => Riboflavin. Reaction R00066.
8. Riboflavin => FMN. ATP + Riboflavin <=> ADP + FMN (R00549, EC 2.7.1.26). Catalysed by riboflavin kinase / FMN adenylyltransferase: OYE22_07450.
9. FMN => FAD. ATP + FMN <=> Diphosphate + FAD (R00161, EC 2.7.7.2). Catalysed by riboflavin kinase / FMN adenylyltransferase: OYE22_07450.

## Further reactions
* FMN => Riboflavin. FMN + H2O <=> Riboflavin + Orthophosphate (R00548, EC 3.1.3.2). Catalysed by tartrate-resistant acid phosphatase type 5: OYE22_20490.

Name of this pathway: Riboflavin metabolism - Streptomyces sp. 71268
KEGG pathway strz00740
Class: Metabolism > Metabolism of cofactors and vitamins

## Modules complete in this genome
* Riboflavin biosynthesis, plants and bacteria, GTP => riboflavin/FMN/FAD (M00125)
